Result_E_coli_K12_iJO1366 (ankueken/SCC): Glutamate Metabolism
Organism: Escherichia coli str. K-12 substr. MG1655
6 reactions and 11 genes.

1. glutaminase (GLUNpp), EC 3.5.1.2
   L-Glutamine + H2O → L-Glutamate + Ammonium  (periplasm)
   Genes: ansB

2. glutamine synthetase (GLNS), EC 6.3.1.2
   ATP + L-Glutamate + Ammonium → ADP + L-Glutamine + H+ + Phosphate  (cytosol)
   Genes: glnA or puuA

3. glutaminase (GLUN), EC 3.5.1.2
   L-Glutamine + H2O → L-Glutamate + Ammonium  (cytosol)
   Genes: pabB or glsA or glsB

4. Glutamate Decarboxylase (GLUDC), EC 4.1.1.15
   L-Glutamate + H+ → 4-Aminobutanoate + CO2  (cytosol)
   Genes: gadA or gadB

5. glutamate dehydrogenase (NADP) (GLUDy), EC 1.4.1.4
   L-Glutamate + H2O + NADP+ ⇌ 2-Oxoglutarate + H+ + NADPH + Ammonium  (cytosol)
   Genes: gdhA

6. glutamate synthase (NADPH) (GLUSy), EC 1.4.1.13
   2-Oxoglutarate + L-Glutamine + H+ + NADPH → 2 L-Glutamate + NADP+  (cytosol)
   Genes: gltB and gltD

Genes: glnA, puuA, gadA, gadB, gdhA, pabB, glsA, glsB, ansB, gltB, gltD